. (ModelSEED/MicrobiomeNotebooks): Starch and sucrose metabolism
Organism: [Ruminococcus] torques ATCC 27756
8 reactions and 9 genes.
The model file names no subsystems; reactions are grouped by the subsystem or pathway that their identifiers have in BiGG, VMH, KEGG or MetaCyc, so a group may be only a fragment of its pathway.

1. ATP:alpha-D-glucose-1-phosphate adenylyltransferase, EC 2.7.7.27
   ATP + Glucose-1-phosphate -> PPi + ADPglucose  (cytosol)
   Genes: (JBCLGH_02375 or JBCLGH_02380 or JBCLGH_11825) and JBCLGH_11830

2. alpha,alpha-Trehalose:orthophosphate beta-D-glucosyltransferase, EC 2.4.1.64
   Phosphate + TRHL <-> D-Glucose + beta-D-Glucose 1-phosphate  (cytosol)
   Genes: JBCLGH_02740

3. Amylomaltase (maltotetraose), EC 2.4.1.25, 2.4.1.8, 3.2.1.20
   Maltose + Maltotetraose <-> D-Glucose + Maltopentaose  (cytosol)
   Genes: JBCLGH_02745

4. Maltose:phosphate 1-beta-D-glucosyltransferase, EC 2.4.1.8
   Phosphate + Maltose <-> D-Glucose + beta-D-Glucose 1-phosphate  (cytosol)
   Genes: JBCLGH_02740

5. Amylomaltase (maltopentaose), EC 2.4.1.25, 2.4.1.8, 3.2.1.20
   Maltose + Maltopentaose <-> D-Glucose + Maltohexaose  (cytosol)
   Genes: JBCLGH_02745

6. Amylomaltase (maltotriose), EC 2.4.1.25, 2.4.1.8, 3.2.1.20
   Maltose + Amylotriose <-> D-Glucose + Maltotetraose  (cytosol)
   Genes: JBCLGH_02745

7. Maltodextrin glucosidase (maltotriose), EC 2.4.1.8, 3.2.1.20
   H2O + Amylotriose <-> D-Glucose + Maltose  (cytosol)
   Genes: JBCLGH_01270 or JBCLGH_10695

8. maltose glucohydrolase, EC 3.2.1.20
   H2O + Maltose -> 2 D-Glucose  (cytosol)
   Genes: JBCLGH_07570 or JBCLGH_01270 or JBCLGH_10695